Path2Models BMID000000140515: Sulfur metabolism
Organism: Clostridium perfringens (strain ATCC 13124 / NCTC 8237 / Type A)
8 reactions and 15 genes.
The model assigns no subsystems; reactions are grouped by the KEGG pathway of their KEGG reaction, so a group may be only a fragment of its pathway. Arrows are two-way because the pipeline did not curate directions.

1. O3-acetyl-L-serine:hydrogen-sulfide 2-amino-2-carboxyethyltransferase (MNXR30965_i), EC 2.5.1.47, 2.5.1.49, 2.5.1.65, 4.2.99.8
   acetate + L-cysteine zwitterion <=> O-acetyl-L-serine zwitterion + hydrogen sulfide  (intracellular)
   Genes: CPF_0170 or CPF_1529 or MetaCyc_GHAW_179_MONOMER or MetaCyc_GHAW_1547_MONOMER
   KEGG R00897

2. acetyl-CoA:L-serine O-acetyltransferase (MNXR4808_i), EC 2.3.1.30
   CoA + O-acetyl-L-serine zwitterion <=> acetyl-CoA(4-) + L-serine  (intracellular)
   Genes: CPF_1528 or MetaCyc_GHAW_1546_MONOMER
   KEGG R00586

3. hydrogen-sulfide:acceptor oxidoreductase (MNXR56720_i), EC 1.8.99.1
   3 H2O + hydrogen sulfide + an oxidized electron acceptor <=> 6 H(+) + AH2 + HSO(3)(-)  (intracellular)
   Genes: MetaCyc_GHAW_458_MONOMER or MetaCyc_GHAW_1178_MONOMER or MetaCyc_GHAW_1708_MONOMER or MetaCyc_GHAW_1709_MONOMER or MetaCyc_GHAW_1710_MONOMER or MetaCyc_GHAW_1803_MONOMER or MetaCyc_GHAW_1804_MONOMER or MetaCyc_GHAW_1805_MONOMER
   KEGG R00861

4. adenosine 3',5'-bisphosphate,sulfite:oxidized-thioredoxin oxidoreductase (3'-phosphoadenosine-5'-phosphosulfate -forming) (MNXR4102_i), EC 1.8.4.8
   H(+) + thioredoxin disulfide + adenosine 3',5'-bisphosphate + HSO(3)(-) <=> thioredoxin + 3'-phosphoadenosine-5'-phosphosulfate  (intracellular)
   Genes: MetaCyc_GHAW_458_MONOMER or MetaCyc_GHAW_1178_MONOMER or MetaCyc_GHAW_1710_MONOMER
   KEGG R02021

5. Hydrogen-sulfide:ferredoxin oxidoreductase (MNXR56739_i), EC 1.8.7.1
   8 H(+) + 3 reduced ferredoxin + HSO(3)(-) <=> 3 oxidized ferredoxin + 3 H2O + hydrogen sulfide  (intracellular)
   Genes: MetaCyc_GHAW_458_MONOMER or MetaCyc_GHAW_1178_MONOMER or MetaCyc_GHAW_1710_MONOMER
   KEGG R00859

6. hydrogen-sulfide:NADP+ oxidoreductase (MNXR32737_i), EC 1.8.1.2, 1.8.2.2
   3 H2O + 3 NADP(+) + hydrogen sulfide <=> 3 H(+) + 3 NADPH + HSO(3)(-)  (intracellular)
   Genes: MetaCyc_GHAW_458_MONOMER or MetaCyc_GHAW_1178_MONOMER or MetaCyc_GHAW_1710_MONOMER
   KEGG R00858

7. thiosulfate:cyanide sulfurtranserase (MNXR1326_i), EC 2.8.1.1
   H(+) + hydrogen cyanide + trioxidosulfanidosulfate(1-) <=> H(+) + isothiocyanic acid + HSO(3)(-)  (intracellular)
   Genes: MetaCyc_GHAW_1326_MONOMER
   KEGG R01931

8. ATP:sulfate adenylyltransferase (MNXR4764_i), EC 2.7.7.4
   H(+) + ATP + sulfate <=> diphosphate(3-) + adenosine 5'-phosphosulfate  (intracellular)
   KEGG R00529

Genes: CPF_0170, CPF_1529, MetaCyc_GHAW_179_MONOMER, MetaCyc_GHAW_1547_MONOMER, CPF_1528, MetaCyc_GHAW_1546_MONOMER, MetaCyc_GHAW_458_MONOMER, MetaCyc_GHAW_1178_MONOMER, MetaCyc_GHAW_1708_MONOMER, MetaCyc_GHAW_1709_MONOMER, MetaCyc_GHAW_1710_MONOMER, MetaCyc_GHAW_1803_MONOMER, MetaCyc_GHAW_1804_MONOMER, MetaCyc_GHAW_1805_MONOMER, MetaCyc_GHAW_1326_MONOMER